Butanoate metabolism in Homo sapiens
Subsystem of blankName (saracardoso/Metabolic_Models), a genome-scale metabolic model of Homo sapiens. It holds 7 reactions and 18 genes.

reaction | equation | compartment | EC | gene rule | PMID
MAR01436 | acetoacetate + ATP + CoA => acetoacetyl-CoA + AMP + PPi | cytosol | 6.2.1.16 | AACS | 4073493
MAR01434 | acetoacetyl-CoA + CoA <=> 2 acetyl-CoA | cytosol | 2.3.1.9 | ACAT2 | 10064897, 10806397, 1121274, 11330060, 15733928, 1679347, 16927236, 17236799, 1735445, 1979337, 3194209, 6131897, 6378901, 7911016, 8241273
MAR03163 | butyryl-CoA + FAD => crotonyl-CoA + FADH2 | mitochondria | 1.3.99.3 | ACAD10 or ACADM or ACADS or ACAD8 or ACAD9 or ACADSB or ACAD11 | 13295225, 3597357
MAR07709 | (R)-3-hydroxybutanoyl-CoA <=> crotonyl-CoA + H2O | mitochondria | 4.2.1.55 | ECHDC2 | -
MAR04461 | (R)-3-hydroxybutanoate + NAD+ <=> acetoacetate + H+ + NADH | mitochondria | 1.1.1.30 | BDH1 or BDH2 | 1639787, 3355176, 3705199, 475768, 719045, 7686368, 8608144, 8679568
MAR04604 | acetoacetyl-CoA + acetyl-CoA + H2O => CoA + H+ + HMG-CoA | peroxisome | 2.3.3.10 | HMGCS1 | 11087424, 11108725, 1358203, 7893153
MAR05351 | 2-hydroxybutyrate + NAD+ <=> 2-oxobutyrate + H+ + NADH | cytosol | 1.1.1.27 | LDHB or UEVLD or LDHC or LDHAL6A or LDHAL6B | -

Genes: ACAT2, AACS, ACAD10, ACADM, ACADS, ACAD8, ACAD9, ACADSB, ACAD11, BDH1, BDH2, HMGCS1, LDHB, UEVLD, LDHC, LDHAL6A, LDHAL6B, ECHDC2